One subsystem of AGORA2 Salmonella enterica subsp enterica serovar Enteritidis str 648899 3 17, a genome-scale metabolic model of Salmonella enterica subsp enterica serovar Enteritidis str 648899 3 17, version 2.01: 16 reactions and 21 genes.

reaction | equation | compartment | EC | gene rule | PMID
ATP:2-deoxy-5-hydroxymethylcytidine-5-diphosphate phosphotransferase | 2-Deoxy-5-hydroxymethylcytidine-5-diphosphate + ATP <-> 2-Deoxy-5-hydroxymethylcytidine-5-triphosphate + ADP | cytosol | - | WP_000963846.1 | -
Cytosine Deaminase | cytosine + H2O + H+ -> Ammonium + uracil | cytosol | 3.5.4.1 | SEEE9317_RS40375 or WP_001180689.1 | -
Pyrimidine-Nucleoside Phosphorylase (Uracil) | phosphate + Uridine <-> alpha-D-Ribose 1-phosphate + uracil | cytosol | 2.4.2.2, 2.4.2.3 | WP_000045169.1 or SEEE9317_RS32915 | -
dCTP aminohydrolase (dUMP-forming) | dCTP + 2 H2O -> dUMP + Ammonium + Diphosphate | cytosol | - | WP_000553526.1 or SEEE9317_RS38485 | -
5-Nucleotidase (dUMP) | dUMP + H2O -> Deoxyuridine + phosphate | cytosol | 3.1.3.5, 3.1.3.89 | (SEEE9317_RS47490 or SEEE9317_RS31815 or SEEE9317_RS28820 or SEEE9317_RS31120) or SEEE9317_RS28230 | -
Dihydropyrimidinase (5, 6-Dihydrouracil) | 5,6-dihydrouracil + H2O -> N-carbamoyl-beta-alaninate + H+ | cytosol | 3.5.2.2 | SEEE9317_RS46340 | -
Dihydropyrimidinase (Dihydrothymine) | 5,6-dihydrothymine + H2O -> 3-Ureidoisobutyrate + H+ | cytosol | 3.5.2.2 | SEEE9317_RS46340 | -
DUTP Diphosphatase | dUTP + H2O -> dUMP + H+ + Diphosphate | cytosol | 3.6.1.-, 3.6.1.23, 3.6.1.9 | (SEEE9317_RS34420 or WP_000976078.1) or (WP_001520197.1 or WP_001281933.1 or SEEE9317_RS40995) | -
5-Methylcytosine aminohydrolase | 5-Methylcytosine + H2O + H+ -> Ammonium + Thymine | cytosol | 3.5.4.1 | WP_001180689.1 or SEEE9317_RS40375 | -
Thymidine Phosphorylase | phosphate + Thymidine <-> 2-Deoxy-D-ribose 1-phosphate + Thymine | cytosol | 2.4.2.2, 2.4.2.4 | WP_000477838.1 or SEEE9317_RS29120 | -
5-Nucleotidase (UMP) | H2O + UMP -> phosphate + Uridine | cytosol | 3.1.3.5 | SEEE9317_RS31120 or SEEE9317_RS47490 or SEEE9317_RS28820 or SEEE9317_RS31815 | -
5-Nucleotidase (dCMP) | dCMP + H2O -> Deoxycytidine + phosphate | cytosol | 3.1.3.5, 3.1.3.89 | SEEE9317_RS31120 or SEEE9317_RS31815 or SEEE9317_RS28820 or SEEE9317_RS47490 | -
Deoxycytidine Deaminase | Deoxycytidine + H2O + H+ -> Deoxyuridine + Ammonium | cytosol | 3.5.4.5 | (WP_000553526.1 or SEEE9317_RS38485) or SEEE9317_RS32050 | -
5-Nucleotidase (CMP) | CMP + H2O -> Cytidine + phosphate | cytosol | 3.1.3.5, 3.1.3.91 | SEEE9317_RS31815 or SEEE9317_RS28820 or SEEE9317_RS47490 or SEEE9317_RS31120 | -
Cytidine Deaminase | Cytidine + H2O + H+ -> Ammonium + Uridine | cytosol | 3.5.4.5 | (WP_000553526.1 or SEEE9317_RS38485) or SEEE9317_RS32050 | -
5-Nucleotidase (dTMP) | dTMP + H2O -> phosphate + Thymidine | cytosol | 3.1.3.35, 3.1.3.5, 3.1.3.89 | SEEE9317_RS47490 or SEEE9317_RS31815 or SEEE9317_RS28820 or SEEE9317_RS31120 | -

Subsystem: Pyrimidine catabolism